One subsystem of Generic genome-scale metabolic model of Homo sapiens (QuantitativeBiology/ai-hackathon-humangem), a genome-scale metabolic model of Homo sapiens: 8 reactions and 9 genes.

1. acyl-CoA oxidase ((13Z)-eicosenoyl-CoA), EC 1.3.3.6
   (13Z)-eicosenoyl-CoA + FAD → FADH2 + trans,cis-2,13-eicosadienoyl-CoA  (peroxisome)
   Genes: ACOX3 or ACOX1

2. enoyl-CoA hydratase (trans,cis-2,13-eicosadienoyl-CoA), EC 4.2.1.17
   H2O + trans,cis-2,13-eicosadienoyl-CoA → 3(S)-hydroxy-13-cis-eicosenoyl-CoA  (peroxisome)
   Genes: HADHA and EHHADH and ECI1 and ECI2

3. 3-hydroxyacyl-CoA dehydrogenase (3(S)-hydroxy-13-cis-eicosenoyl-CoA), EC 1.1.1.35, 1.1.1.211
   3(S)-hydroxy-13-cis-eicosenoyl-CoA + NAD+ → 3-oxo-13-cis-eicosenoyl-CoA + H+ + NADH  (peroxisome)
   Genes: ACAA1 and EHHADH and HSD17B4

4. acetyl-CoA C-acyltransferase (3-oxo-13-cis-eicosenoyl-CoA), EC 2.3.1.16
   3-oxo-13-cis-eicosenoyl-CoA + CoA → acetyl-CoA + cis-vaccenoyl-CoA  (peroxisome)
   Genes: ACAA1 and MYO5B

5. acyl-CoA oxidase (cis-vaccenoyl-CoA), EC 1.3.3.6
   cis-vaccenoyl-CoA + FAD → FADH2 + trans,cis-octadeca-2,11-dienoyl-CoA  (peroxisome)
   Genes: ACOX3 or ACOX1

6. enoyl-CoA hydratase (trans,cis-octadeca-2,11-dienoyl-CoA), EC 4.2.1.17
   H2O + trans,cis-octadeca-2,11-dienoyl-CoA → (S)-3-hydroxy-11-cis-octadecenoyl-CoA  (peroxisome)
   Genes: HADHA and EHHADH and ECI1 and ECI2

7. 3-hydroxyacyl-CoA dehydrogenase ((S)-3-hydroxy-11-cis-octadecenoyl-CoA), EC 1.1.1.35, 1.1.1.211
   (S)-3-hydroxy-11-cis-octadecenoyl-CoA + NAD+ → 3-oxo-11-cis-octadecenoyl-CoA + H+ + NADH  (peroxisome)
   Genes: ACAA1 and EHHADH and HSD17B4

8. acetyl-CoA C-acyltransferase (3-oxo-11-cis-octadecenoyl-CoA), EC 2.3.1.16
   3-oxo-11-cis-octadecenoyl-CoA + CoA → acetyl-CoA + palmitoleoyl-CoA  (peroxisome)
   Genes: ACAA1 and MYO5B

Subsystem: Beta oxidation of unsaturated fatty acids (n-7) (peroxisomal)